One subsystem of 699036.5.PATRIC.KEGGprot.bhi (csbl/cdifficile_diet_interactions), a genome-scale metabolic model of an organism or community that the file does not name: 15 reactions and 32 genes.
The model file names no subsystems; reactions are grouped by the subsystem or pathway that their identifiers have in BiGG, VMH, KEGG or MetaCyc, so a group may be only a fragment of its pathway.
Gene identifiers with a prefix, such as ast:Asulf_00165, appear to be sequence matches in KEGG and can belong to other species.

reaction | equation | compartment | EC | gene rule | PMID
D-Arabino-Hex-3-Ulose-6-Phosphate Isomerase | D-arabino-6-Phospho-hex-3-ulose <-> D-fructose-6-phosphate | cytosol | 5.3.1.27 | ast:Asulf_00165 or mthr:MSTHT_0838 or exm:U719_13050 or mfv:Mfer_1158 | -
Phosphofructokinase | ATP + D-fructose-6-phosphate <-> D-fructose-1,6-bisphosphate + ADP + H+ | cytosol | 2.7.1.11 | pdc:CDIF630_03359 or cdf:CD630_31100 or cdf:CD630_33950 | -
Fructose-Bisphosphate Aldolase, Putative | Glycerone-phosphate + Glyceraldehyde3-phosphate <-> D-fructose-1,6-bisphosphate | cytosol | 4.1.2.13 | cdc:CD196_0388 or cdf:CD630_31350 | -
Fructose-1,6-Bisphosphatase, Putative / D-Fructose-1,6-Bisphosphate 1-Phosphohydrolase, Putative / Fbpase, Putative | H2O + D-fructose-1,6-bisphosphate <-> Phosphate + D-fructose-6-phosphate | cytosol | 3.1.3.11 | cdf:CD630_11910 | -
carbon-monoxide,water:ferredoxin oxidoreductase | CO2 + 3 H+ + Reducedferredoxin <-> CO + H2O + Oxidizedferredoxin | cytosol | 1.2.7.4 | tfr:BR63_06570 or dhy:DESAM_22496 or cdf:CD630_01740 or twi:Thewi_0374 or cdf:CD630_01750 or cdc:CD196_0661 | -
Carbon Monoxide Dehydrogenase/Acetyl-Coa Synthase (Codh/Acs) | 5-Methyl-H4MPT + CoA + CO -> Acetyl-CoA + H+ + H4MPT | cytosol | 1.2.7.4, 1.2.99.2, 2.1.1.- | cdf:CD630_07260 or cdf:CD630_07250 | -
5,10-methylenetetrahydromethanopterin:glycine hydroxymethyltransferase | H4MPT + L-Serine <-> 5,10-Methylenetetrahydromethanopterin + H2O + Glycine | cytosol | 2.1.2.-, 2.1.2.1 | cdf:CD630_28340 or cdf:CD630_27260 | -
(2S)-Lactyl-2-Diphospho-5'-Guanosine:7,8-Didemethyl-8-Hydroxy-5-Deazariboflavin Lactylphosphotransferase | 7,8-didemethyl-8-hydroxy-5-deazariboflavin + lactyl-(2)-diphospho-(5')-guanosine -> 10-[(2S,3S,4R)-5-{[(1S)-1-carboxylatoethyl phosphonato]oxy}-2,3,4-trihydroxypentyl]-8-hydroxy- 2,4-dioxo-2H,3H,4H,10H-pyrimido[4,5-b]quinolin-3-ide + H+ + GMP | cytosol | 2.7.8.28 | mfv:Mfer_0319 | -
L-glutamate:coenzyme F420-0 ligase (GDP-forming) | L-Glutamate + GTP + 10-[(2S,3S,4R)-5-{[(1S)-1-carboxylatoethyl phosphonato]oxy}-2,3,4-trihydroxypentyl]-8-hydroxy- 2,4-dioxo-2H,3H,4H,10H-pyrimido[4,5-b]quinolin-3-ide -> Coenzyme F420-1 + Phosphate + GDP + H+ | cytosol | 6.3.2.31 | mst:Msp_1402 or rxy:Rxyl_0973 or kbs:EPA93_18905 | -
L-glutamate:coenzyme F420-1 ligase (GDP-forming) | Coenzyme F420-1 + L-Glutamate + GTP -> Coenzyme F420 + Phosphate + GDP + H+ | cytosol | 6.3.2.34 | mst:Msp_1402 or rxy:Rxyl_0973 or kbs:EPA93_18905 | -
rxn07849 | Formylmethanofuran + H2O <-> Methanofuran + Formate | cytosol | 1.2.99.5 | dfl:DFE_1350 or afg:AFULGI_00004370 or pdc:CDIF630_00293 | -
Formate dehydrogenase (NADP+) | NADP + Formate -> NADPH + CO2 | cytosol | 1.17.1.10, 1.2.1.43 | psel:GM415_12865 or chy:CHY_0733 | -
Coenzyme B:coenzyme M:methanophenazine oxidoreductase | CoM-S-S-CoB + Dihydromethanophenazine <-> HTP + Methanophenazine + CoM | cytosol | 1.8.98.1 | mhaz:BHR79_08975 | -
dimethylamine:5-hydroxybenzimidazolylcobamide Co-methyltransferase | (CH3)2NH + CoM <-> Methanamine + Methyl CoM | cytosol | 2.1.1.249 | psor:RSJ16_09065 | -
Methylamine:L-glutamate N-methyltransferase | L-Glutamate + Methanamine <-> N-Methyl-L-glutamate + NH3 | cytosol | 2.1.1.21 | pdc:CDIF630_00947 | -

Genes: cdf:CD630_28340, cdf:CD630_27260, psor:RSJ16_09065, psel:GM415_12865, chy:CHY_0733, ast:Asulf_00165, mthr:MSTHT_0838, exm:U719_13050, mfv:Mfer_1158, tfr:BR63_06570, dhy:DESAM_22496, cdf:CD630_01740, twi:Thewi_0374, cdf:CD630_01750, cdc:CD196_0661, mfv:Mfer_0319, pdc:CDIF630_03359, cdf:CD630_31100, cdf:CD630_33950, cdc:CD196_0388, cdf:CD630_31350, dfl:DFE_1350, afg:AFULGI_00004370, pdc:CDIF630_00293, mst:Msp_1402, rxy:Rxyl_0973, kbs:EPA93_18905, cdf:CD630_07260, cdf:CD630_07250, cdf:CD630_11910, mhaz:BHR79_08975, pdc:CDIF630_00947

Subsystem: Methane metabolism